A KEGG organism pathway
Organism: Bartonella bacilliformis (Prokaryotes > Bacteria > Alphaproteobacteria > Bartonella)
Genes are placed on KEGG's reference pathway by orthology. The organism may not use every step.

Reaction sequence 1
Step 1: ADP => dADP. dADP + Thioredoxin disulfide + H2O <=> Thioredoxin + ADP (R02017, EC 1.17.4.1). Catalysed by ribonucleoside-diphosphate reductase alpha chain: nrdE (BARBAKC583_0356); ribonucleoside-diphosphate reductase beta chain: nrdF (BARBAKC583_0358).
Step 2: dADP <=> dATP. ATP + dADP <=> ADP + dATP (R01137, EC 2.7.4.6). Catalysed by nucleoside-diphosphate kinase: ndk (BARBAKC583_0514).
Step 3: New starting compound: GDP => dGDP. dGDP + Thioredoxin disulfide + H2O <=> GDP + Thioredoxin (R02019, EC 1.17.4.1). Catalysed by ribonucleoside-diphosphate reductase alpha chain: nrdE; ribonucleoside-diphosphate reductase beta chain: nrdF.
Step 4: dGDP <=> dGTP. ATP + dGDP <=> ADP + dGTP (R01857, EC 2.7.4.6). Catalysed by nucleoside-diphosphate kinase: ndk.
Step 5: New starting compound: CDP => dCDP. dCDP + Thioredoxin disulfide + H2O <=> Thioredoxin + CDP (R02024, EC 1.17.4.1). Catalysed by ribonucleoside-diphosphate reductase alpha chain: nrdE; ribonucleoside-diphosphate reductase beta chain: nrdF.
Step 6: dCDP <=> dCTP. ATP + dCDP <=> ADP + dCTP (R02326, EC 2.7.4.6). Catalysed by nucleoside-diphosphate kinase: ndk.
Step 7: New starting compound: UDP <=> dUDP. dUDP + Thioredoxin disulfide + H2O <=> Thioredoxin + UDP (R02018, EC 1.17.4.1). Catalysed by ribonucleoside-diphosphate reductase alpha chain: nrdE; ribonucleoside-diphosphate reductase beta chain: nrdF.
Step 8: dUDP <=> dUTP. ATP + dUDP <=> ADP + dUTP (R02331, EC 2.7.4.6). Catalysed by nucleoside-diphosphate kinase: ndk.

Reaction sequence 2
Step 1: UDP <=> dUDP. Reaction R02018 (nrdE, nrdF), as in step 7 of reaction sequence 1.
Step 2: dUDP <=> dUTP. Reaction R02331 (ndk), as in step 8 of reaction sequence 1.
Step 3: dUTP => dUMP. dUTP + H2O <=> dUMP + Diphosphate (R02100, EC 3.6.1.23). Catalysed by dUTP diphosphatase: BARBAKC583_0178.
Step 4: dUMP => dTMP. dUMP + 5,10-Methylenetetrahydrofolate <=> Dihydrofolate + dTMP (R02101, EC 2.1.1.45). Catalysed by thymidylate synthase: thyA (BARBAKC583_0926).
Step 5: dTMP => dTDP. ATP + dTMP <=> ADP + dTDP (R02094, EC 2.7.4.9). Catalysed by dTMP kinase: tmk (BARBAKC583_0822).
Step 6: dTDP <=> dTTP. ATP + dTDP <=> ADP + dTTP (R02093, EC 2.7.4.6). Catalysed by nucleoside-diphosphate kinase: ndk.

Reaction sequence 3
Step 1: IMP => Xanthosine 5'-phosphate. IMP + NAD+ + H2O <=> Xanthosine 5'-phosphate + NADH + H+ (R01130, EC 1.1.1.205). Catalysed by IMP dehydrogenase: guaB (BARBAKC583_0341).
Step 2: Xanthosine 5'-phosphate => GMP. ATP + Xanthosine 5'-phosphate + Ammonia <=> AMP + Diphosphate + GMP (R01230, EC 6.3.5.2). Catalysed by GMP synthase (glutamine-hydrolysing): BARBAKC583_0065, guaA (BARBAKC583_0344). Alternatively: ATP + Xanthosine 5'-phosphate + L-Glutamine + H2O <=> AMP + Diphosphate + GMP + L-Glutamate (R01231, EC 6.3.5.2). Catalysed by GMP synthase (glutamine-hydrolysing): BARBAKC583_0065, guaA.
Step 3: GMP <=> GDP. ATP + GMP <=> ADP + GDP (R00332, EC 2.7.4.8). Catalysed by guanylate kinase: BARBAKC583_0502.
Step 4: GDP <=> GTP. ATP + GDP <=> ADP + GTP (R00330, EC 2.7.4.6). Catalysed by nucleoside-diphosphate kinase: ndk.

Reaction sequence 4
Step 1: UMP <=> UDP. ATP + UMP <=> ADP + UDP (R00158, EC 2.7.4.22). Catalysed by uridylate kinase: pyrH (BARBAKC583_0585).
Step 2: UDP <=> UTP. ATP + UDP <=> ADP + UTP (R00156, EC 2.7.4.6). Catalysed by nucleoside-diphosphate kinase: ndk.
Step 3: UTP => CTP. ATP + UTP + Ammonia <=> ADP + Orthophosphate + CTP (R00571, EC 6.3.4.2). Catalysed by CTP synthase: pyrG (BARBAKC583_0530). Alternatively: ATP + UTP + L-Glutamine + H2O <=> ADP + Orthophosphate + CTP + L-Glutamate (R00573, EC 6.3.4.2). Catalysed by CTP synthase: pyrG.
Step 4: CTP <=> CDP. ATP + CDP <=> ADP + CTP (R00570, EC 2.7.4.6). Catalysed by nucleoside-diphosphate kinase: ndk.

Reaction sequence 5
Step 1: IMP => N6-(1,2-Dicarboxyethyl)-AMP. GTP + IMP + L-Aspartate <=> GDP + Orthophosphate + N6-(1,2-Dicarboxyethyl)-AMP (R01135, EC 6.3.4.4). Catalysed by adenylosuccinate synthase: purA (BARBAKC583_0285).
Step 2: N6-(1,2-Dicarboxyethyl)-AMP => AMP. N6-(1,2-Dicarboxyethyl)-AMP <=> Fumarate + AMP (R01083, EC 4.3.2.2). Catalysed by adenylosuccinate lyase: purB (BARBAKC583_0857).
Step 3: AMP <=> ADP. ATP + AMP <=> 2 ADP (R00127, EC 2.7.4.3). Catalysed by adenylate kinase: adk (BARBAKC583_0719).
Step 4: ADP <=> ATP. ATP + NDP <=> ADP + Nucleoside triphosphate (R00331, EC 2.7.4.6). Catalysed by nucleoside-diphosphate kinase: ndk.

Further reactions
- Adenosine => Inosine. Adenosine + H2O <=> Inosine + Ammonia (R01560, EC 3.5.4.4). Catalysed by purine-nucleoside/S-methyl-5'-thioadenosine phosphorylase / adenosine deaminase: BARBAKC583_0996.
- Inosine <=> Hypoxanthine. Inosine + Orthophosphate <=> Hypoxanthine + alpha-D-Ribose 1-phosphate (R01863, EC 2.4.2.1). Catalysed by purine-nucleoside/S-methyl-5'-thioadenosine phosphorylase / adenosine deaminase: BARBAKC583_0996.
- Guanosine <=> Guanine. Guanosine + Orthophosphate <=> Guanine + alpha-D-Ribose 1-phosphate (R02147, EC 2.4.2.1). Catalysed by purine-nucleoside/S-methyl-5'-thioadenosine phosphorylase / adenosine deaminase: BARBAKC583_0996.
- dGTP => Deoxyguanosine. dGTP + H2O <=> Deoxyguanosine + Triphosphate (R01856, EC 3.1.5.1). Catalysed by dGTPase: BARBAKC583_0750.
- dGMP <=> dGDP. ATP + dGMP <=> ADP + dGDP (R02090, EC 2.7.4.8). Catalysed by guanylate kinase: BARBAKC583_0502.
- CMP <=> CDP. ATP + CMP <=> ADP + CDP (R00512, EC 2.7.4.25). Catalysed by CMP/dCMP kinase: cmk (BARBAKC583_1304).
- dUMP => dUDP. ATP + dUMP <=> ADP + dUDP (R02098, EC 2.7.4.9). Catalysed by dTMP kinase: tmk.
- dCMP <=> dCDP. ATP + dCMP <=> ADP + dCDP (R01665, EC 2.7.4.25). Catalysed by CMP/dCMP kinase: cmk.
- dCTP => dUTP. dCTP + H2O <=> dUTP + Ammonia (R02325, EC 3.5.4.13). Catalysed by dCTP deaminase: dcd (BARBAKC583_1200).
- dTTP => dTMP. dTTP + H2O <=> dTMP + Diphosphate (R11323, EC 3.6.1.-). Catalysed by nucleoside triphosphate pyrophosphatase: maf1 (BARBAKC583_0007), maf2 (BARBAKC583_0212).
- Adenosine <=> Adenine. Adenosine + Orthophosphate <=> Adenine + alpha-D-Ribose 1-phosphate (R01561, EC 2.4.2.1). Catalysed by purine-nucleoside/S-methyl-5'-thioadenosine phosphorylase / adenosine deaminase: BARBAKC583_0996.
- UTP => UMP. UTP + H2O <=> UMP + Diphosphate (R00662, EC 3.6.1.-). Catalysed by nucleoside triphosphate pyrophosphatase: maf1, maf2.
- CTP => CMP. CTP + H2O <=> CMP + Diphosphate (R00515, EC 3.6.1.-). Catalysed by nucleoside triphosphate pyrophosphatase: maf1, maf2.
- XTP => Xanthosine 5'-phosphate. XTP + H2O <=> Xanthosine 5'-phosphate + Diphosphate (R02720, EC 3.6.1.66). Catalysed by XTP/dITP diphosphohydrolase: rdgB (BARBAKC583_1336).
- dIDP <=> dITP. ATP + dIDP <=> ADP + dITP (R03530, EC 2.7.4.6). Catalysed by nucleoside-diphosphate kinase: ndk.
- dITP => 2'-Deoxyinosine 5'-phosphate. dITP + H2O <=> 2'-Deoxyinosine 5'-phosphate + Diphosphate (R03531, EC 3.6.1.66). Catalysed by XTP/dITP diphosphohydrolase: rdgB.
- IDP <=> ITP. ATP + IDP <=> ADP + ITP (R00722, EC 2.7.4.6). Catalysed by nucleoside-diphosphate kinase: ndk.
- dAMP <=> dADP. ATP + dAMP <=> ADP + dADP (R01547, EC 2.7.4.3). Catalysed by adenylate kinase: adk.

Name of this pathway: Nucleotide metabolism - Bartonella bacilliformis
KEGG pathway bbk01232
Class: Pathway map

Modules complete in this genome
- Adenine ribonucleotide biosynthesis, IMP => ADP,ATP (M00049)
- Guanine ribonucleotide biosynthesis, IMP => GDP,GTP (M00050)
- Pyrimidine ribonucleotide biosynthesis, UMP => UDP/UTP,CDP/CTP (M00052)
- Deoxyribonucleotide biosynthesis, ADP/GDP/CDP/UDP => dATP/dGTP/dCTP/dUTP (M00053)
- Pyrimidine deoxyribonucleotide biosynthesis, UDP => dTTP (M00938)
